Pelagibacter ubique HTCC1062 SEED model (ModelSEED/ProjectNotebooks): Histidine Biosynthesis
Organism: Candidatus Pelagibacter ubique HTCC1062
8 reactions and 9 genes.

1. 5-Amino-2-oxopentanoate:2-oxoglutarate aminotransferase, EC 2.6.1.9
   2-Oxoglutarate + L-histidinol-phosphate <-> L-Glutamate + imidazole acetol-phosphate  (cytosol)
   Genes: peg.1116

2. L-Histidinol:NAD+ oxidoreductase, EC 1.1.1.23
   NAD + L-Histidinol <-> NADH + H+ + L-Histidinal  (cytosol)
   Genes: peg.731

3. L-Histidinal:NAD+ oxidoreductase, EC 1.1.1.23
   H2O + NAD + L-Histidinal <-> NADH + 2 H+ + L-Histidine  (cytosol)
   Genes: peg.731

4. 1-(5-Phospho-D-ribosyl)-ATP:pyrophosphate phosphoribosyl-transferase, EC 2.4.2.17
   ATP + PRPP -> PPi + Phosphoribosyl-ATP  (cytosol)
   Genes: peg.790 and peg.872

5. Phosphoribosyl-ATP pyrophosphohydrolase, EC 3.6.1.31
   H2O + Phosphoribosyl-ATP -> PPi + Phosphoribosyl-AMP  (cytosol)
   Genes: peg.202 and peg.286

6. 1-(5-phospho-D-ribosyl)-AMP 1,6-hydrolase, EC 3.5.4.19
   H2O + Phosphoribosyl-AMP <-> phosphoribosylformiminoaicar-phosphate  (cytosol)
   Genes: peg.202 and peg.286

7. Imidazole-glycerol-3-phosphate synthase, EC 2.4.2.-
   L-Glutamine + phosphoribulosylformimino-AICAR-phosphate -> L-Glutamate + H+ + D-erythro-imidazol-glycerol-phosphate + AICAR  (cytosol)
   Genes: peg.203 and peg.205

8. D-erythro-1-(Imidazol-4-yl)glycerol 3-phosphate hydro-lyase, EC 4.2.1.19
   D-erythro-imidazol-glycerol-phosphate -> H2O + imidazole acetol-phosphate  (cytosol)
   Genes: peg.206

Genes: peg.1116, peg.731, peg.790, peg.872, peg.202, peg.286, peg.206, peg.203, peg.205